EMBL GEMs Oxalobacter formigenes HOxBLS: Glycine and Serine Metabolism
Organism: Oxalobacter formigenes HOxBLS
9 reactions and 11 genes.
The model file names no subsystems; reactions are grouped by the subsystem or pathway that their identifiers have in BiGG, VMH, KEGG or MetaCyc, so a group may be only a fragment of its pathway.

1. D-serine dehydrogenase (DSERDHr)
   NADP+ + D-Serine <-> 2-Aminomalonate semialdehyde + H+ + NADPH  (cytosol)
   Genes: WP_005876394.1

2. L-serine dehydrogenase (LSERDHr), EC 1.1.1.276
   NADP+ + L-Serine <-> 2-Aminomalonate semialdehyde + H+ + NADPH  (cytosol)
   Genes: WP_005876394.1

3. Glycerate kinase (GLYCK2), EC 2.7.1.31
   ATP + (R)-Glycerate -> D-Glycerate 2-phosphate + ADP + H+  (cytosol)
   Genes: WP_005878328.1

4. Phosphoglycerate dehydrogenase (PGCD), EC 1.1.1.95
   3-Phospho-D-glycerate + NAD+ -> 3-Phosphohydroxypyruvate + H+ + NADH  (cytosol)
   Genes: WP_005876188.1

5. Phosphoserine transaminase (PSERT), EC 2.6.1.52
   3-Phosphohydroxypyruvate + L-Glutamate -> 2-Oxoglutarate + O-Phospho-L-serine  (cytosol)
   Genes: WP_040719355.1

6. Phosphoserine phosphatase (L-serine) (PSP_L), EC 3.1.3.3
   H2O + O-Phospho-L-serine -> Phosphate + L-Serine  (cytosol)
   Genes: WP_005877933.1

7. Glycine hydroxymethyltransferase, reversible (GHMT2r), EC 2.1.2.1
   L-Serine + 5,6,7,8-Tetrahydrofolate <-> Glycine + H2O + 5,10-Methylenetetrahydrofolate  (cytosol)
   Genes: WP_005878376.1

8. Glycine C-acetyltransferase (GLYAT), EC 2.3.1.37
   Acetyl-CoA + Glycine <-> L-2-Amino-3-oxobutanoate + CoA  (cytosol)
   Genes: WP_005876546.1

9. L-serine deaminase (SERD_L), EC 4.3.1.19
   L-Serine -> Ammonium + Pyruvate  (cytosol)
   Genes: WP_020994679.1 or WP_020994748.1 or (WP_005876323.1 and WP_005876325.1)